2-Acyl-sn-glycero-3-phosphoethanolamine (N-C16:0) metabolism (SMP0691993)

Organism: Bacteroides cellulosilyticus DSM 14838
Category: Metabolite Pathway / Metabolic
Propagated by homology from SMP0653518

Description
The metabolism of 1-Acyl-sn-glycero-3-phosphoethanolamine compounds represents a tightly coordinated sequence of biosynthetic and degradative processes that connect lipid metabolism with central carbon pathways such as glycolysis. The pathway typically begins with the formation of glycerol 3-phosphate, generated through the NADPH-dependent reduction of dihydroxyacetone phosphate (DHAP) by glycerol-3-phosphate dehydrogenase, linking the lipid pathway to glycolytic intermediates. This glycerol 3-phosphate then serves as a foundational scaffold for phospholipid biosynthesis. In the first acylation step, glycerol-3-phosphate acyltransferase transfers an acyl group from a corresponding acyl-CoA (such as lauroyl-, myristoyl-, or palmitoyl-CoA) to the sn-1 position, producing a lysophosphatidic acid (LysoPA) species. A second acyl chain, typically unsaturated, is added at the sn-2 position by 1-acylglycerol-3-phosphate O-acyltransferase, forming a fully acylated phosphatidic acid (PA). This PA is then activated by CDP-diglyceride synthetase using cytidine triphosphate (CTP) to yield CDP-diacylglycerol (CDP-DG), a key intermediate in the biosynthesis of phospholipids. Through the action of phosphatidylserine synthase, L-serine is incorporated to form phosphatidylserine (PS), which is subsequently decarboxylated by phosphatidylserine decarboxylase to produce phosphatidylethanolamine (PE). This PE can then undergo N-acylation of its ethanolamine headgroup, catalyzed by phospholipase A1, which transfers an additional acyl group (often saturated) from an acyl-CoA to form 1-Acyl-sn-glycero-3-phosphoethanolamine (N-acyl-PE). At this point, the N-acyl-PE molecule may function as a membrane-associated signaling or structural lipid. However, it can also be routed back into central metabolism. Glycerophosphoryl diester phosphodiesterase hydrolyzes the compound to yield 1-acyl-sn-glycerol 3-phosphate, ethanolamine, and a proton. The liberated ethanolamine is further catabolized by ethanolamine ammonia-lyase, which converts it into acetaldehyde and ammonia. Acetaldehyde is then oxidized by acetaldehyde dehydrogenase in the presence of NAD⁺ and Coenzyme A to form acetyl-CoA, a core metabolic intermediate that feeds directly into the TCA cycle or glycolysis via the acetyl-CoA.